One subsystem of SRR9221955.asm1 (Gibbons-Lab/2021_microbiome_course_data), a genome-scale metabolic model of an organism or community that the file does not name: 30 reactions and 43 genes.
The model file names no subsystems; reactions are grouped by the subsystem or pathway that their identifiers have in BiGG, VMH, KEGG or MetaCyc, so a group may be only a fragment of its pathway.

1. 6-phospho-beta-glucosidase, EC 3.2.1.86
   H2O + Salicin 6-phosphate ⇌ 2-(Hydroxymethyl)phenol + D-Glucose 6-phosphate  (cytosol)
   Genes: k79_76_7

2. Glucose-6-phosphate phosphatase, EC 3.1.3.58, 3.1.3.9
   D-Glucose 6-phosphate + H2O → D-Glucose + Phosphate  (cytosol)
   Genes: k79_104_48 or k79_88_1 or k79_94_61

3. Aldose 1-epimerase (glucose)
   D-Glucose (glc__bD_c) ⇌ D-Glucose (glc__D_c)  (cytosol)
   Genes: k79_30_49

4. GalMr_2
   Alpha D-glucose ⇌ D-Glucose  (cytosol)
   Genes: k79_52_7

5. Hexokinase (D-glucose:ATP), EC 2.7.1.1, 2.7.1.2
   ATP + D-Glucose → ADP + D-Glucose 6-phosphate + H+  (cytosol)
   Genes: k79_104_13 or k79_110_54 or k79_171_23 or k79_88_1

6. Glucose-6-phosphate isomerase, EC 5.3.1.9
   D-Glucose 6-phosphate ⇌ D-Fructose 6-phosphate  (cytosol)
   Genes: k79_9_21

7. Glucose 6 phosphate isomerase, EC 5.3.1.9
   Beta D glucose 6 phosphate ⇌ D-Fructose 6-phosphate  (cytosol)
   Genes: k79_9_21

8. Phosphofructokinase, EC 2.7.1.11
   ATP + D-Fructose 6-phosphate → ADP + D-Fructose 1,6-bisphosphate + H+  (cytosol)
   Genes: k79_168_47 or k79_169_11

9. Fructose-bisphosphate aldolase, EC 4.1.2.13
   D-Fructose 1,6-bisphosphate ⇌ Dihydroxyacetone phosphate + Glyceraldehyde 3-phosphate  (cytosol)
   Genes: k79_109_54 or k79_61_13

10. Triose-phosphate isomerase, EC 5.3.1.1
   Dihydroxyacetone phosphate ⇌ Glyceraldehyde 3-phosphate  (cytosol)
   Genes: k79_42_87 or k79_42_88 or k79_44_8

11. Glyceraldehyde-3-phosphate dehydrogenase, EC 1.2.1.12, 1.2.1.59
   Glyceraldehyde 3-phosphate + NAD+ + Phosphate ⇌ 3-Phospho-D-glyceroyl phosphate + H+ + NADH  (cytosol)
   Genes: k79_42_85

12. Glyceraldehyde-3-phosphate dehydrogenase (NAD(P)+) (phosphorylating), EC 1.2.1.13, 1.2.1.59
   3-Phospho-D-glyceroyl phosphate + H+ + NADPH → Glyceraldehyde 3-phosphate + NADP+ + Phosphate  (cytosol)
   Genes: k79_42_85

13. Phosphoglycerate kinase, EC 2.7.2.3
   3-Phospho-D-glycerate + ATP ⇌ 3-Phospho-D-glyceroyl phosphate + ADP  (cytosol)
   Genes: k79_42_87

14. Fructose-bisphosphatase, EC 3.1.3.11
   D-Fructose 1,6-bisphosphate + H2O → D-Fructose 6-phosphate + Phosphate  (cytosol)
   Genes: k79_118_22 or k79_42_2 or k79_70_50

15. Glucose-6-phosphateisomerase,glycosome
   Alpha-D-glucose 6 phosphate ⇌ D-Fructose 6-phosphate  (cytosol)
   Genes: k79_9_21

16. Alcohol dehydrogenase (ethanol, NADP), EC 1.1.1.1, 1.1.1.184, 1.1.1.2, 1.1.1.21, 1.1.1.71
   Ethanol + NADP+ ⇌ Acetaldehyde + H+ + NADPH  (cytosol)
   Genes: k79_76_10

17. Enolase, EC 4.2.1.11
   D-Glycerate 2-phosphate ⇌ H2O + Phosphoenolpyruvate  (cytosol)
   Genes: k79_109_91

18. Pyruvate kinase, EC 2.7.1.40
   ADP + H+ + Phosphoenolpyruvate → ATP + Pyruvate  (cytosol)
   Genes: k79_169_12 or k79_179_124

19. L-lactate dehydrogenase, EC 1.1.1.27
   L-Lactate + NAD+ ⇌ H+ + NADH + Pyruvate  (cytosol)
   Genes: k79_110_55 or k79_76_40 or k79_76_79

20. Pyruvate dehydrogenase, EC 1.2.1.51, 1.2.4.1, 1.8.1.4, 2.3.1.12
   CoA + NAD+ + Pyruvate → Acetyl-CoA + CO2 + NADH  (cytosol)
   Genes: k79_179_69 or k79_30_40

21. Pyruvate-ferredoxin oxidoreductase, EC 1.2.7.1, 1.2.7.11
   CoA + 2 Oxidized ferredoxin + Pyruvate → Acetyl-CoA + CO2 + 2 Reduced ferredoxin + H+  (cytosol)
   Genes: k79_80_12

22. Phosphoenolpyruvate synthase, EC 2.7.9.2
   ATP + H2O + Pyruvate → AMP + 2 H+ + Phosphoenolpyruvate + Phosphate  (cytosol)
   Genes: k79_169_22

23. Glucose-1-phosphatase, EC 3.1.3.10
   D-Glucose 1-phosphate + H2O → D-Glucose + Phosphate  (cytosol)
   Genes: k79_70_50

24. Glucose-1-phosphatase, EC 3.1.3.10
   D-Glucose 1-phosphate + H2O → D-Glucose + Phosphate  (periplasm)
   Genes: k79_56_92

25. Glucose-1-phosphate adenylyltransferase, EC 2.7.7.27
   ATP + D-Glucose 1-phosphate + H+ → ADPglucose + Diphosphate  (cytosol)
   Genes: k79_30_15 or k79_30_16 or k79_44_72 or k79_80_13

26. Glucokinase/hexokinase (glc-A)
   ATP + Alpha D-glucose → ADP + Alpha-D-glucose 6 phosphate + H+  (cytosol)
   Genes: k79_171_23 or k79_88_1

27. Phosphoglucomutase, EC 5.4.2.2, 5.4.2.5
   D-Glucose 1-phosphate ⇌ Alpha-D-glucose 6 phosphate  (cytosol)
   Genes: k79_52_8

28. Phosphoglycerate mutase, EC 5.4.2.1, 5.4.2.11, 5.4.2.12
   D-Glycerate 2-phosphate ⇌ 3-Phospho-D-glycerate  (cytosol)
   Genes: k79_0_4 or k79_109_92

29. 1,4-alpha-glucan branching enzyme (glycogen -> bglycogen), EC 2.4.1.18
   Glycogen C6H10O5 → Branching glycogen  (cytosol)
   Genes: k79_173_5 or k79_30_17

30. Glycogen debranching enzyme (bglycogen -> glycogen), EC 2.4.1.18
   Branching glycogen → Glycogen C6H10O5  (cytosol)
   Genes: k79_0_67 or k79_173_5

Genes: k79_76_7, k79_76_10, k79_109_91, k79_109_54, k79_61_13, k79_118_22, k79_42_2, k79_70_50, k79_56_92, k79_9_21, k79_104_48, k79_88_1, k79_94_61, k79_30_49, k79_42_85, k79_173_5, k79_30_17, k79_0_67, k79_30_15, k79_30_16, k79_44_72, k79_80_13, k79_171_23, k79_52_7, k79_104_13, k79_110_54, k79_110_55, k79_76_40, k79_76_79, k79_179_69, k79_30_40, k79_168_47, k79_169_11, k79_52_8, k79_42_87, k79_0_4, k79_109_92, k79_80_12, k79_169_22, k79_169_12, k79_179_124, k79_42_88, k79_44_8

Subsystem: Glycolysis / Gluconeogenesis